pyrimidine deoxyribonucleosides salvage in an organism or community that the file does not name
Subsystem of Fischerella-sp-NIES-3754 (paromita98/RECONSTRUCTION-OF-GENOME-SCALE-METABOLIC-MODEL), a genome-scale metabolic model of an organism or community that the file does not name. It holds 3 reactions.

reaction | equation | compartment | EC | gene rule | PMID
Cytidine aminohydrolase | H2O + H+ + Cytidine => NH3 + Uridine | cytosol | 3.5.4.5, 3.5.4.14 | - | -
Deoxycytidine aminohydrolase | H2O + H+ + Deoxycytidine => NH3 + Deoxyuridine | cytosol | 3.5.4.5, 3.5.4.14 | - | -
5'-deoxy-5-fluorocytidine aminohydrolase | H2O + H+ + 5'-Deoxy-5-fluorocytidine => NH3 + Doxifluridine | cytosol | 3.5.4.5, 3.5.4.14 | - | -